Transport in Porphyromonas gingivalis 381
Subsystem of 1403335.5 (emmamglass/Bacterial_Pathogens_GENRE_Database), a genome-scale metabolic model of Porphyromonas gingivalis 381. It holds 41 reactions.
The model file names no subsystems; reactions are grouped by the subsystem or pathway that their identifiers have in BiGG, VMH, KEGG or MetaCyc, so a group may be only a fragment of its pathway.

1. Light_rxn_1
   2 NADPH [cytosol] + O2 [cytosol] + 14 H+ [cytosol] -> 2 H2O [extracellular] + 12 H+ [extracellular] + 2 NADP [cytosol]

2. 3-Methyl-2-oxopentanoate transport, diffusion, mitochondrial
   3MOP [extracellular] <-> 3MOP [cytosol]

3. Co(III) Reductase: S. oneidensis
   2 Co3+ [extracellular] + mql7 [extracellular] <-> Menaquinone 7 [cytosol] + 2 H+ [cytosol] + 2 Co2+ [cytosol]

4. cobalt (Co+2) transport out via proton antiport (periplasm)
   H+ [extracellular] + Co2+ [extracellular] <-> H+ [cytosol] + Co2+ [cytosol]

5. Tetrathionate Reductase
   2 H+ [extracellular] + Tetrathionate [extracellular] + mql7 [extracellular] <-> 2 H+ [cytosol] + 2 H2S2O3 [cytosol] + Menaquinone 7 [cytosol]

6. Tetrathionate Reductase
   Tetrathionate [extracellular] + methymenaquinol 7 [extracellular] <-> 2 H2S2O3 [cytosol] + methylmenaquinone 7 [cytosol]

7. Nitrite Reductase, EC 1.7.2.2
   Nitrite [extracellular] + 3 methymenaquinol 7 [extracellular] + H+ [extracellular] <-> 3 methylmenaquinone 7 [cytosol] + 2 H2O [cytosol] + NH3 [cytosol]

8. Nitrite Reductase, EC 1.7.2.2
   H+ [extracellular] + Nitrite [extracellular] + 3 mql7 [extracellular] <-> 2 H2O [cytosol] + NH3 [cytosol] + 3 Menaquinone 7 [cytosol]

9. Manganese oxide reductase
   Manganese(IV) oxide [extracellular] + 2 H+ [extracellular] + mql7 [extracellular] <-> 2 H2O [cytosol] + Mn2+ [cytosol] + Menaquinone 7 [cytosol]

10. manganese transport in via proton symport, EC 2.A.55.-.-
   Mn2+ [extracellular] + H+ [extracellular] <-> Mn2+ [cytosol] + H+ [cytosol]

11. Transport of dethiobiotin, mitochondrial
   Dethiobiotin [extracellular] <-> Dethiobiotin [cytosol]

12. Squalene-2,3-epoxide endoplamic reticular transport
   Squalene 2,3-oxide [extracellular] <-> Squalene 2,3-oxide [cytosol]

13. Chloride/Proton Antiport
   2 Cl- [extracellular] + H+ [extracellular] <-> H+ [cytosol] + 2 Cl- [cytosol]

14. calcium transport in/out via proton antiporter, EC 2.A.19.-.-
   Ca2+ [extracellular] + H+ [extracellular] <-> Ca2+ [cytosol] + H+ [cytosol]

15. glycerophoglycerol transport via diffusion (extracellular to periplasm)
   Glycerophosphoglycerol [extracellular] <-> Glycerophosphoglycerol [cytosol]

16. potassium transport via diffusion (extracellular to periplasm), EC 1.A.1.-.-
   K+ [extracellular] <-> K+ [cytosol]

17. nitrite transport out via proton antiport
   H+ [extracellular] + Nitrite [extracellular] <-> H+ [cytosol] + Nitrite [cytosol]

18. Mitochondrial thiamine pyrophosphate carrier 1
   TPP [extracellular] <-> TPP [cytosol]

19. rxn11318
   4MOP [extracellular] <-> 4MOP [cytosol]

20. magnesium (Mg+2) transport in/out via proton antiport (periplasm)
   2 H+ [extracellular] + Mg [extracellular] <-> 2 H+ [cytosol] + Mg [cytosol]

21. L-Isoleucine Transport In Via Sodium Symport
   L-Isoleucine [extracellular] + Na+ [extracellular] <-> L-Isoleucine [cytosol] + Na+ [cytosol]

22. Ferric Iron Updtake (Oxidizing), Plasma Membrane
   O2 [extracellular] + 4 H+ [extracellular] + 4 Fe2+ [extracellular] <-> 2 H2O [cytosol] + 4 fe3 [cytosol]

23. D-glucose transport via PEP:Pyr PTS (periplasm)
   D-Glucose [extracellular] + Phosphoenolpyruvate [cytosol] -> Pyruvate [cytosol] + D-glucose-6-phosphate [cytosol]

24. L-Lysine Transport Out Via Proton Antiport Reversible
   L-Lysine [extracellular] + H+ [extracellular] <-> L-Lysine [cytosol] + H+ [cytosol]

25. sodium independent glutamine/arginine exchange
   L-Arginine [extracellular] + L-Glutamine [extracellular] <-> L-Arginine [cytosol] + L-Glutamine [cytosol]

26. Cotransport of L-leucine and H+
   2 H+ [extracellular] + 2 L-Leucine [extracellular] <-> 2 H+ [cytosol] + 2 L-Leucine [cytosol]

27. Cotransport of L-methionine and H+
   2 L-Methionine [extracellular] + 2 H+ [extracellular] <-> 2 L-Methionine [cytosol] + 2 H+ [cytosol]

28. Cotransport of L-phenylalanine and H+
   2 L-Phenylalanine [extracellular] + 2 H+ [extracellular] <-> 2 L-Phenylalanine [cytosol] + 2 H+ [cytosol]

29. Na+/Proline-L Symporter
   L-Proline [extracellular] + Na+ [extracellular] <-> L-Proline [cytosol] + Na+ [cytosol]

30. Cotransport of L-histidine and H+
   2 H+ [extracellular] + 2 L-Histidine [extracellular] <-> 2 H+ [cytosol] + 2 L-Histidine [cytosol]

31. L-threonine  via sodium symport (periplasm)
   L-Threonine [extracellular] + Na+ [extracellular] <-> L-Threonine [cytosol] + Na+ [cytosol]

32. Asparagine/Na+ symporter
   L-Asparagine [extracellular] + Na+ [extracellular] <-> L-Asparagine [cytosol] + Na+ [cytosol]

33. aspartate-glutamate peroxisomal shuttle
   L-Glutamate [extracellular] + L-Aspartate [extracellular] <-> L-Glutamate [cytosol] + L-Aspartate [cytosol]

34. Cotransport of L-glycine and H+
   2 Glycine [extracellular] + 2 H+ [extracellular] <-> 2 Glycine [cytosol] + 2 H+ [cytosol]

35. Trans-Rxnavi-26568.Ce
   O2 [extracellular] <-> O2 [cytosol]

36. Cotransport of L-serine and H+
   2 L-Serine [extracellular] + 2 H+ [extracellular] <-> 2 L-Serine [cytosol] + 2 H+ [cytosol]

37. L-Valine Transport In Via Sodium Symport
   L-Valine [extracellular] + Na+ [extracellular] <-> L-Valine [cytosol] + Na+ [cytosol]

38. Trans-Rxnbwi-115637.Ce.Maizeexp.Tyr_Tyr, EC 2.A.3.1.-
   L-Tyrosine [extracellular] + H+ [extracellular] <-> H+ [cytosol] + L-Tyrosine [cytosol]

39. Cotransport of L-alanine and H+
   2 L-Alanine [extracellular] + 2 H+ [extracellular] <-> 2 L-Alanine [cytosol] + 2 H+ [cytosol]

40. Cotransport of L-cysteine and H+
   2 H+ [extracellular] + 2 L-Cysteine [extracellular] <-> 2 H+ [cytosol] + 2 L-Cysteine [cytosol]

41. tryptophan uptake
   L-Tryptophan [extracellular] <-> L-Tryptophan [cytosol]